One subsystem of Path2Models BMID000000142016, a genome-scale metabolic model of Sulfolobus islandicus (strain Y.N.15.51 / Yellowstone #2): 3 reactions and 11 genes.
The model assigns no subsystems; reactions are grouped by the KEGG pathway of their KEGG reaction, so a group may be only a fragment of its pathway. Arrows are two-way because the pipeline did not curate directions.

1. L-Glutamine amidohydrolase, EC 1.4.1.13, 1.4.7.1, 3.5.1.2, 3.5.1.38, 4.3.3.6, 6.3.5.4, 6.3.5.5
   H2O + L-glutamine zwitterion <=> NH4(+) + L-glutamate  (intracellular)
   Genes: glnA [YN1551_1072] or YN1551_RS13605 [YN1551_2839] or YN1551_RS14945 [YN1551_3117] or MetaCyc_GHVO_1319_MONOMER or MetaCyc_GHVO_1384_MONOMER or MetaCyc_GHVO_1385_MONOMER or MetaCyc_GHVO_2961_MONOMER or MetaCyc_GHVO_1423_MONOMER

2. L-glutamate:NAD+ oxidoreductase (deaminating), EC 1.4.1.2, 1.4.1.3, 1.4.1.4
   H2O + NAD(+) + L-glutamate <=> H(+) + NADH(2-) + NH4(+) + 2-oxoglutarate  (intracellular)
   Genes: YN1551_RS09165 [YN1551_1875] or YN1551_RS11925 [YN1551_2473] or YN1551_RS07500 [YN1551_1538]

3. L-Glutamate:NADP+ oxidoreductase (deaminating), EC 1.4.1.13, 1.4.1.2, 1.4.1.3, 1.4.1.4
   H2O + NADP(+) + L-glutamate <=> H(+) + NH4(+) + 2-oxoglutarate + NADPH  (intracellular)
   Genes: YN1551_RS09165 [YN1551_1875] or YN1551_RS11925 [YN1551_2473] or YN1551_RS07500 [YN1551_1538] or MetaCyc_GHVO_1423_MONOMER

Genes: YN1551_RS09165, YN1551_RS11925, YN1551_RS07500, MetaCyc_GHVO_1423_MONOMER, glnA, YN1551_RS13605, YN1551_RS14945, MetaCyc_GHVO_1319_MONOMER, MetaCyc_GHVO_1384_MONOMER, MetaCyc_GHVO_1385_MONOMER, MetaCyc_GHVO_2961_MONOMER

Subsystem: D-Glutamine and D-glutamate metabolism